One subsystem of B_fragilis_HM_709 (behzadk/ParaGEM), a genome-scale metabolic model of an organism or community that the file does not name: 3 reactions and 2 genes.
The model file names no subsystems; reactions are grouped by the subsystem or pathway that their identifiers have in BiGG, VMH, KEGG or MetaCyc, so a group may be only a fragment of its pathway.

reaction | equation | compartment | EC | gene rule | PMID
Fatty acid  CoA ligase  hexadecanoate | ATP + CoA + Hexadecanoate (n-C16:0) -> AMP + Palmitoyl-CoA (n-C16:0CoA) + Diphosphate | cytosol | 6.2.1.3 | EIK37975_1 or EIK38976_1 | -
Fatty acid  CoA ligase  hexadecenoate | ATP + CoA + Hexadecenoate (n-C16:1) -> AMP + Hexadecenoyl-CoA (n-C16:1CoA) + Diphosphate | cytosol | - | EIK37975_1 | -
Fatty acid  CoA ligase  octadecenoate | ATP + CoA + Octadecenoate (n-C18:1) -> AMP + Octadecenoyl-CoA (n-C18:1CoA) + Diphosphate | cytosol | - | EIK37975_1 | -

Subsystem: Fatty acid activation